Cardiolipin Biosynthesis CL(15:0/19:0/21:0/21:0) (SMP0300078)

Organism: Mus musculus
Category: Metabolite Pathway / Metabolic

Reactions among these elements:
1. Dihydroxyacetone phosphate + NADH => Glycerol 3-phosphate + NAD; enzyme: Glycerol-3-phosphate dehydrogenase [NAD(+)], cytoplasmic (Gpd1)
2. CDP-DG(15:0/15:0) + Glycerol 3-phosphate => PGP(15:0/15:0) + Cytidine monophosphate; enzyme: CDP-diacylglycerol--glycerol-3-phosphate 3-phosphatidyltransferase, mitochondrial

Proteins:
Glycerol-3-phosphate dehydrogenase [NAD(+)], cytoplasmic (Gpd1, P13707); Glycerol-3-phosphate dehydrogenase [NAD(+)], cytoplasmic (Gpd1, Q5DTS5); 1-Acyl-sn-glycerol-3-phosphate acyltransferase epsilon (Agpat5, Q9D1E8); 1-acyl-sn-glycerol-3-phosphate acyltransferase epsilon (Agpat5, Q8CGN6); Phosphatidate cytidylyltransferase 2 (Cds2, Q99L43); Phosphatidate cytidylyltransferase 2 (Cds2, Q6NSU1); CDP-diacylglycerol--glycerol-3-phosphate 3-phosphatidyltransferase, mitochondrial (Pgs1, Q8BHF7); CDP-diacylglycerol--glycerol-3-phosphate 3-phosphatidyltransferase, mitochondrial (Pgs1, Q8R4R7); Phosphatidylglycerophosphatase and protein-tyrosine phosphatase 1 (Ptpmt1, Q66GT5); Phosphatidylglycerophosphatase and protein-tyrosine phosphatase 1 (Ptpmt1, Q9D622); Glycerol-3-phosphate acyltransferase; Cardiolipin synthase

Genes in the diagram:
Gpam, Crls1

Metabolites:
CDP-DG(15:0/15:0); Coenzyme A; Cytidine monophosphate; Cytidine triphosphate; Dihydroxyacetone phosphate; Glycerol 3-phosphate; Hydrogen Ion; LysoPA(15:0/0:0); NAD; NADH; Oleoyl-CoA; PA(15:0/15:0); PG(16:0/16:0); PGP(15:0/15:0); Phosphate; Pyrophosphate; Tetradecanoyl-CoA ; Water

Description:
Cardiolipin (CL) is an important component of the inner mitochondrial membrane where it constitutes about 20% of the total lipid composition. It is essential for the optimal function of numerous enzymes that are involved in mitochondrial energy metabolism (Wikipedia). Cardiolipin biosynthesis occurs mainly in the mitochondria, but there also exists an alternative synthesis route for CDP-diacylglycerol that takes place in the endoplasmic reticulum. This second route may supplement this pathway. All membrane-localized enzymes are coloured dark green in the image. First, dihydroxyacetone phosphate (or glycerone phosphate) from glycolysis is used by the cytosolic enzyme glycerol-3-phosphate dehydrogenase [NAD(+)] to synthesize sn-glycerol 3-phosphate. Second, the mitochondrial outer membrane enzyme glycerol-3-phosphate acyltransferase esterifies an acyl-group to the sn-1 position of sn-glycerol 3-phosphate to form 1-acyl-sn-glycerol 3-phosphate (lysophosphatidic acid or LPA). Third, the enzyme 1-acyl-sn-glycerol-3-phosphate acyltransferase converts LPA into phosphatidic acid (PA or 1,2-diacyl-sn-glycerol 3-phosphate) by esterifying an acyl-group to the sn-2 position of the glycerol backbone. PA is then transferred to the inner mitochondrial membrane to continue cardiolipin synthesis. Fourth, magnesium-dependent phosphatidate cytidylyltransferase catalyzes the conversion of PA into CDP-diacylglycerol. Fifth, CDP-diacylglycerol--glycerol-3-phosphate 3-phosphatidyltransferase synthesizes phosphatidylglycerophosphate (PGP). Sixth, phosphatidylglycerophosphatase and protein-tyrosine phosphatase dephosphorylates PGP to form phosphatidylglycerol (PG). Last, cardiolipin synthase catalyzes the synthesis of cardiolipin by transferring a phosphatidyl group from a second CDP-diacylglycerol to PG. It requires a divalent metal cation cofactor.

References:
PMID 3027100, PMID 3755721, PMID 3015943, PMID 1721057, PMID 16682971, PMID 16141072